412419.20 (emmamglass/Bacterial_Pathogens_GENRE_Database): Aminoacyl-tRNA biosynthesis
Organism: Borrelia duttonii Ly
21 reactions and 22 genes.
The model file names no subsystems; reactions are grouped by the subsystem or pathway that their identifiers have in BiGG, VMH, KEGG or MetaCyc, so a group may be only a fragment of its pathway.
Identifiers like bdu:BDU_846 are KEGG genes, often of other species, which seem to stand in for this genome's matching genes.

1. Isoleucyl-tRNA synthetase, EC 6.1.1.5
   L-Isoleucine + tRNA(Ile) + ATP <-> AMP + L-Isoleucyl-tRNA(Ile) + PPi + H+  (cytosol)
   Genes: bdu:BDU_846

2. L-Leucine:tRNA(Leu) ligase (AMP-forming), EC 6.1.1.4
   L-Leucine + tRNA(Leu) + ATP <-> L-Leucyl-tRNA + PPi + AMP + H+  (cytosol)
   Genes: bdu:BDU_253

3. L-Phenylalanine:tRNA(Ala) ligase (AMP-forming), EC 6.1.1.20
   L-Phenylalanine + tRNA(Phe) + ATP <-> L-Phenylalanyl-tRNA(Phe) + PPi + AMP + H+  (cytosol)
   Genes: bdu:BDU_515 or bdu:BDU_516

4. L-Valine:tRNAVal ligase (AMP-forming), EC 6.1.1.9
   L-Valine + tRNA(Val) + ATP <-> L-Valyl-tRNA(Val) + PPi + AMP + H+  (cytosol)
   Genes: bdu:BDU_742

5. Alanine---Trna Ligase, EC 6.1.1.7
   tRNA(Ala) + ATP + L-Alanine <-> L-Alanyl-tRNA + PPi + AMP + H+  (cytosol)
   Genes: bdu:BDU_221

6. L-Serine:tRNA(Ser) ligase (AMP-forming), EC 6.1.1.11
   tRNA(Ser) + ATP + L-Serine <-> L-Seryl-tRNA(Ser) + PPi + AMP + 2 H+  (cytosol)
   Genes: bdu:BDU_226

7. L-Tryptophan -tRNA(Trp) ligase (AMP-forming), EC 6.1.1.2
   L-Tryptophan + tRNA(Trp) + ATP <-> L-Tryptophanyl-tRNA(Trp) + PPi + AMP + H+  (cytosol)
   Genes: bdu:BDU_11

8. L-Lysine:tRNALys ligase (AMP-forming), EC 6.1.1.6
   tRNA(Lys) + ATP + L-Lysine <-> L-Lysyl-tRNA + PPi + AMP  (cytosol)
   Genes: bdu:BDU_662

9. L-Proline:tRNA(Pro) ligase (AMP-forming), EC 6.1.1.15
   tRNA(Pro) + L-Proline + ATP <-> L-Prolyl-tRNA(Pro) + PPi + AMP + 2 H+  (cytosol)
   Genes: bdu:BDU_398

10. Glycine:tRNA(Gly) ligase (AMP-forming), EC 6.1.1.14
   tRNA(Gly) + ATP + Glycine <-> Glycyl-tRNA(Gly) + PPi + AMP + H+  (cytosol)
   Genes: bdu:BDU_366

11. L-Tyrosine:tRNA(Tyr) ligase (AMP-forming), EC 6.1.1.1
   L-Tyrosine + tRNA(Tyr) + ATP <-> L-Tyrosyl-tRNA(Tyr) + PPi + AMP + H+  (cytosol)
   Genes: bdu:BDU_365

12. L-Methionine:tRNAMet ligase (AMP-forming), EC 6.1.1.10
   tRNA(Met) + ATP + L-Methionine <-> PPi + AMP + H+ + L-Methionyl-tRNA  (cytosol)
   Genes: bdu:BDU_589

13. Histidyl-tRNA synthetase, EC 6.1.1.21
   L-Histidine + tRNA(His) + ATP <-> L-Histidyl-tRNA(His) + PPi + AMP + H+  (cytosol)
   Genes: bdu:BDU_139

14. Aspartyl-tRNA synthetase, EC 6.1.1.12, 6.1.1.23
   tRNA(Asp) + ATP + L-Aspartate <-> L-Aspartyl-tRNA(Asp) + PPi + AMP + H+  (cytosol)
   Genes: bdu:BDU_445

15. Arginyl-tRNA synthetase, EC 6.1.1.19
   tRNA(Arg) + ATP + L-Arginine <-> L-Arginyl-tRNA + PPi + AMP + H+  (cytosol)
   Genes: bdu:BDU_595

16. L-Cysteine:tRNA(Cys) ligase (AMP-forming), EC 6.1.1.16
   tRNA(Cys) + ATP + L-Cysteine <-> L-Cysteinyl-tRNA(Cys) + PPi + AMP + H+  (cytosol)
   Genes: bdu:BDU_600

17. Asparaginyl-Trna Synthetase, Miotchondrial, EC 6.1.1.22
   tRNA(Asn) + ATP + L-Asparagine <-> PPi + AMP + H+ + Asn-tRNA(Asn)  (cytosol)
   Genes: bdu:BDU_104

18. Asp-tRNA(Asn):L-glutamine amido-ligase (ADP-forming), EC 6.3.5.6
   Asn-tRNA(Asn) + ADP + Phosphate + L-Glutamate + 2 H+ <-> Asp-tRNA(Asn) + H2O + ATP + L-Glutamine  (cytosol)
   Genes: bdu:BDU_342 or bdu:BDU_340 or bdu:BDU_341

19. Glu-Trna(Gln):L-Glutamine Amido-Ligase(Adp-Forming), EC 6.3.5.7
   Glu-tRNA(Gln) + H2O + ATP + L-Glutamine <-> Gln-tRNA(Gln) + ADP + Phosphate + L-Glutamate + H+  (cytosol)
   Genes: bdu:BDU_342 or bdu:BDU_340 or bdu:BDU_341

20. Glutamate-Trna Ligase (Glutamyl-Trna Synthetase) (Glurs), Putative, EC 6.1.1.24
   tRNA(Gln) + ATP + L-Glutamate <-> PPi + AMP + Glu-tRNA(Gln)  (cytosol)

21. L-Threonine:tRNA(Thr) ligase (AMP-forming), EC 6.1.1.3
   L-Threonine + tRNA(Thr) + ATP <-> L-Threonyl-tRNA(Thr) + PPi + AMP + 2 H+  (cytosol)
   Genes: bdu:BDU_723